A KEGG organism pathway
Organism: Marinobacter sp. LQ44 (Prokaryotes > Bacteria > other Gammaproteobacteria > Marinobacter)
Projected from a reference pathway through KEGG orthologs, so not all of it need apply to this organism.

Genes
- ASQ50_02410: serine acetyltransferase [K00640; EC 2.3.1.30]

Name of this pathway: Exopolysaccharide biosynthesis - Marinobacter sp. LQ44
KEGG pathway mlq00543
Class: Metabolism > Glycan biosynthesis and metabolism
